A KEGG organism pathway
Organism: Aeromonas hydrophila J-1 (Prokaryotes > Bacteria > other Gammaproteobacteria > Aeromonas)
Projected from a reference pathway through KEGG orthologs, so not all of it need apply to this organism.

Reaction sequence 1:
1) 5-Phospho-alpha-D-ribose 1-diphosphate <=> 1-(5-Phospho-D-ribosyl)-ATP. 1-(5-Phospho-D-ribosyl)-ATP + Diphosphate <=> ATP + 5-Phospho-alpha-D-ribose 1-diphosphate (R01071, EC 2.4.2.17). Catalysed by ATP phosphoribosyltransferase: hisG (V469_10635).
2) 1-(5-Phospho-D-ribosyl)-ATP => Phosphoribosyl-AMP. 1-(5-Phospho-D-ribosyl)-ATP + H2O <=> Phosphoribosyl-AMP + Diphosphate (R04035, EC 3.6.1.31). Catalysed by phosphoribosyl-AMP cyclohydrolase / phosphoribosyl-ATP pyrophosphohydrolase: V469_10585.
3) Phosphoribosyl-AMP => 5-(5-Phospho-D-ribosylaminoformimino)-1-(5-phosphoribosyl)-imidazole-4-carboxamide. Phosphoribosyl-AMP + H2O <=> 5-(5-Phospho-D-ribosylaminoformimino)-1-(5-phosphoribosyl)-imidazole-4-carboxamide (R04037, EC 3.5.4.19). Catalysed by phosphoribosyl-AMP cyclohydrolase / phosphoribosyl-ATP pyrophosphohydrolase: V469_10585.
4) 5-(5-Phospho-D-ribosylaminoformimino)-1-(5-phosphoribosyl)-imidazole-4-carboxamide <=> N-(5'-Phospho-D-1'-ribulosylformimino)-5-amino-1-(5''-phospho-D-ribosyl)-4-imidazolecarboxamide (R04640, EC 5.3.1.16). Catalysed by phosphoribosylformimino-5-aminoimidazole carboxamide ribotide isomerase: V469_10610.
5) N-(5'-Phospho-D-1'-ribulosylformimino)-5-amino-1-(5''-phospho-D-ribosyl)-4-imidazolecarboxamide => D-erythro-1-(Imidazol-4-yl)glycerol 3-phosphate. N-(5'-Phospho-D-1'-ribulosylformimino)-5-amino-1-(5''-phospho-D-ribosyl)-4-imidazolecarboxamide + L-Glutamine <=> D-erythro-1-(Imidazol-4-yl)glycerol 3-phosphate + 1-(5'-Phosphoribosyl)-5-amino-4-imidazolecarboxamide + L-Glutamate (R04558, EC 4.3.2.10). Catalysed by imidazole glycerol-phosphate synthase subunit HisF: V469_10590; imidazole glycerol-phosphate synthase subunit HisH: V469_10615.
6) D-erythro-1-(Imidazol-4-yl)glycerol 3-phosphate => 3-(Imidazol-4-yl)-2-oxopropyl phosphate. D-erythro-1-(Imidazol-4-yl)glycerol 3-phosphate <=> 3-(Imidazol-4-yl)-2-oxopropyl phosphate + H2O (R03457, EC 4.2.1.19). Catalysed by imidazoleglycerol-phosphate dehydratase / histidinol-phosphatase: V469_10620.
7) 3-(Imidazol-4-yl)-2-oxopropyl phosphate <=> L-Histidinol phosphate. L-Histidinol phosphate + 2-Oxoglutarate <=> 3-(Imidazol-4-yl)-2-oxopropyl phosphate + L-Glutamate (R03243, EC 2.6.1.9). Catalysed by histidinol-phosphate aminotransferase: V469_10625.
8) L-Histidinol phosphate => L-Histidinol. L-Histidinol phosphate + H2O <=> L-Histidinol + Orthophosphate (R03013, EC 3.1.3.15). Catalysed by imidazoleglycerol-phosphate dehydratase / histidinol-phosphatase: V469_10620; histidinol-phosphatase: V469_01510.
9) L-Histidinol => L-Histidinal. L-Histidinol + NAD+ <=> L-Histidinal + NADH + H+ (R03012, EC 1.1.1.23). Catalysed by histidinol dehydrogenase: hisD (V469_10630).
10) L-Histidinal => L-Histidine. L-Histidinal + H2O + NAD+ <=> L-Histidine + NADH + H+ (R01163, EC 1.1.1.23). Catalysed by histidinol dehydrogenase: hisD.

Reaction sequence 2 (genes listed for only part of it):
1) L-Histidine => Urocanate. L-Histidine <=> Urocanate + Ammonia (R01168, EC 4.3.1.3). Catalysed by histidine ammonia-lyase: V469_04500, V469_21310.
2) Urocanate => 4-Imidazolone-5-propanoate. 4-Imidazolone-5-propanoate <=> Urocanate + H2O (R02914, EC 4.2.1.49). Catalysed by urocanate hydratase: V469_21315.
3) 4-Imidazolone-5-propanoate => N-Formimino-L-glutamate. 4-Imidazolone-5-propanoate + H2O <=> N-Formimino-L-glutamate (R02288, EC 3.5.2.7). Catalysed by imidazolonepropionase: V469_21325.
4) N-Formimino-L-glutamate => N-Formyl-L-glutamate. Reaction R02286. No gene is listed for this step.
5) N-Formyl-L-glutamate => L-Glutamate. Reaction R00525. No gene is listed for this step.
* Alternative to steps 4-5: N-Formimino-L-glutamate => L-Glutamate. N-Formimino-L-glutamate + H2O <=> L-Glutamate + Formamide (R02285, EC 3.5.3.8). Catalysed by formiminoglutamase: V469_21320.

Further reactions:
* L-Glutamate + L-Cysteine => gamma-L-Glutamyl-L-cysteine. ATP + L-Glutamate + L-Cysteine <=> ADP + Orthophosphate + gamma-L-Glutamyl-L-cysteine (R00894, EC 6.3.2.2). Catalysed by glutamate---cysteine ligase: V469_19475.

This pathway is Histidine metabolism - Aeromonas hydrophila J-1.
KEGG pathway ahj00340
Class: Metabolism > Amino acid metabolism

Modules complete in this genome:
* Histidine biosynthesis, PRPP => histidine (M00026)
* Histidine degradation, histidine => N-formiminoglutamate => glutamate (M00045)
